Model Exported from COBRA Toolbox (emilpaulitz/PCM): MetaCyc:L-tryptophan biosynthesis
Organism: an organism or community that the file does not name
6 reactions and 11 genes.

1. Chorismate pyruvate-lyase (amino-accepting), EC 4.1.3.27
   Glutamine + Chorismate => Pyruvate + Glutamate + H+, proton + Anthranilate  (chloroplast)
   Genes: (Lj2g3v1129570.1 and At2g29690 and At3g55870 and Lj2g3v1129570.1) or (Lj2g3v1129570.1 and At2g29690 and At3g55870 and Lj2g3v1129570.1) or (Lj2g3v1129570.1 and At2g29690 and At3g55870 and Lj2g3v1129570.1) or (Lj2g3v1129570.1 and At2g29690 and At5g05730 and Lj2g3v1129570.1) or (Lj2g3v1129570.1 and At2g29690 and At5g05730 and Lj2g3v1129570.1) or (Lj2g3v1129570.1 and At2g29690 and At5g05730 and Lj2g3v1129570.1)
   Note: GPR curated from Uniprot stating that this enzyme is aheterotetramer, and a phylogenetic tree from an MSA of allgenes from KEGG associated to this reaction to find out whichof the genes not manually curated in Uniprot is an isoform ofwhich manually curated subunit.

2. (1S,2R)-1-C-(indol-3-yl)glycerol 3-phosphate D-glyceraldehyde-3-phosphate-lyase, EC 4.2.1.20, 4.1.2.8
   Indoleglycerol phosphate <=> 2 H+, proton + Glyceraldehyde 3-phosphate + Indole  (chloroplast)
   Genes: (At3g54640 and (Lj0g3v0362709.1 or Lj6g3v0896480.1)) or (At3g54640 and (Lj0g3v0362709.1 or Lj6g3v0896480.1))

3. N-(5-Phospho-beta-D-ribosyl)anthranilate ketol-isomerase, EC 5.3.1.24
   3 H+, proton + N-(5-Phospho-D-ribosyl)anthranilate => 1-(2-Carboxyphenylamino)-1-deoxy-D-ribulose 5-phosphate  (chloroplast)
   Genes: Lj0g3v0127829.1 or Lj6g3v0508400.1

4. 1-(2-Carboxyphenylamino)-1-deoxy-D-ribulose-5-phosphate carboxy-lyase(cyclizing), EC 4.1.1.48
   1-(2-Carboxyphenylamino)-1-deoxy-D-ribulose 5-phosphate => H2O, water + CO2, carbon dioxide + Indoleglycerol phosphate  (chloroplast)
   Genes: Lj2g3v2843800.1

5. L-serine hydro-lyase (adding indole; L-tryptophan-forming), EC 4.2.1.20
   Serine + Indole => H2O, water + L-Tryptophan  (chloroplast)
   Genes: (At3g54640 and (Lj0g3v0362709.1 or Lj6g3v0896480.1)) or (At3g54640 and (Lj0g3v0362709.1 or Lj6g3v0896480.1))

6. N-(5-Phospho-D-ribosyl)anthranilate:pyrophosphate phosphoribosyl-transferase, EC 2.4.2.18
   Diphosphate, Pyrophosphate + N-(5-Phospho-D-ribosyl)anthranilate <=> Anthranilate + 5-Phosphoribosyl 1-pyrophosphate  (chloroplast)
   Genes: Lj1g3v0395770.1